NAD Metabolism in an organism or community that the file does not name
Subsystem of SRR9205705.asm1 (Gibbons-Lab/2021_microbiome_course_data), a genome-scale metabolic model of an organism or community that the file does not name. It holds 6 reactions and 6 genes.
The model file names no subsystems; reactions are grouped by the subsystem or pathway that their identifiers have in BiGG, VMH, KEGG or MetaCyc, so a group may be only a fragment of its pathway.

1. Deamino-NAD+ nucleotidohydrolase (DNADDP), EC 3.6.1.22, 3.6.1.9
   Deamino-NAD+ + H2O -> AMP + 2 H+ + Nicotinate D-ribonucleotide  (cytosol)
   Genes: k141_48_3

2. 5'-nucleotidase (NT5C), EC 3.1.3.-, 3.1.3.5
   H2O + Nicotinate D-ribonucleotide -> Nicotinate D-ribonucleoside + Phosphate  (cytosol)
   Genes: k141_54_63

3. Nicotinate-mononucleotide adenylyltransferase (NADS2), EC 6.3.5.1
   ATP + Deamino-NAD+ + L-Glutamine + H2O -> AMP + L-Glutamate + H+ + NAD+ + Diphosphate  (cytosol)
   Genes: k141_16_35 or k141_17_44

4. Nicotinamide ribonucleotide phosphohydrolase (NMNHYD), EC 3.1.3.-, 3.1.3.5
   H2O + NMN -> Phosphate + N Ribosylnicotinamide  (cytosol)
   Genes: k141_54_63

5. Purine nucleoside phosphorylase (PNP), EC 2.4.2.1
   Phosphate + N Ribosylnicotinamide <-> H+ + Nicotinamide + Alpha-D-Ribose 1-phosphate  (cytosol)
   Genes: k141_59_23 or k141_73_24

6. Nucleotide phosphatase (NP1), EC 2.4.2.1
   H+ + Nicotinate + Alpha-D-Ribose 1-phosphate -> Nicotinate D-ribonucleoside + Phosphate  (cytosol)
   Genes: k141_73_24